A KEGG organism pathway
Organism: Novosphingobium humi (Prokaryotes > Bacteria > Alphaproteobacteria > Novosphingobium)
Projected from a reference pathway through KEGG orthologs, so not all of it need apply to this organism.
Only part of this genome's gene assignments is listed here. (part 2 of 3)

Further reactions
- 5-Carboxy-2-pentenoyl-CoA <=> (3S)-3-Hydroxyadipyl-CoA. 5-Carboxy-2-pentenoyl-CoA + H2O <=> (3S)-3-Hydroxyadipyl-CoA (R06942, EC 4.2.1.17). Catalysed by enoyl-CoA hydratase: PQ457_21780.
- (3S)-3-Hydroxyadipyl-CoA <=> 3-Oxoadipyl-CoA. (3S)-3-Hydroxyadipyl-CoA + NAD+ <=> 3-Oxoadipyl-CoA + NADH + H+ (R06941, EC 1.1.1.157). Catalysed by 3-hydroxybutyryl-CoA dehydrogenase: PQ457_01560, PQ457_21990.
- 3-Oxoadipyl-CoA <=> Succinyl-CoA. Succinyl-CoA + Acetyl-CoA <=> CoA + 3-Oxoadipyl-CoA (R00829, EC 2.3.1.16, 2.3.1.174). Catalysed by acetyl-CoA acyltransferase: PQ457_13820; 3-oxoadipyl-CoA thiolase: pcaF (PQ457_21505).
- Acetate <=> Acetyl-CoA. ATP + Acetate + CoA <=> AMP + Diphosphate + Acetyl-CoA (R00235, EC 6.2.1.1). Catalysed by acetyl-CoA synthetase: acs (PQ457_03800).
- 10-Formyltetrahydrofolate <=> 5,10-Methenyltetrahydrofolate. 5,10-Methenyltetrahydrofolate + H2O <=> 10-Formyltetrahydrofolate + H+ (R01655, EC 3.5.4.9). Catalysed by methylenetetrahydrofolate dehydrogenase (NADP+) / methenyltetrahydrofolate cyclohydrolase: folD (PQ457_12745).
- 5,10-Methenyltetrahydrofolate <=> 5,10-Methylenetetrahydrofolate. 5,10-Methylenetetrahydrofolate + NADP+ <=> 5,10-Methenyltetrahydrofolate + NADPH (R01220, EC 1.5.1.5). Catalysed by methylenetetrahydrofolate dehydrogenase (NADP+) / methenyltetrahydrofolate cyclohydrolase: folD.
- 5,10-Methylenetetrahydrofolate <=> 5-Methyltetrahydrofolate. 5-Methyltetrahydrofolate + NAD+ <=> 5,10-Methylenetetrahydrofolate + NADH + H+ (R07168, EC 1.5.1.54). Catalysed by methylenetetrahydrofolate reductase (NADH): PQ457_10975, metF (PQ457_14990).
- (2S)-[(R)-Hydroxy(phenyl)methyl]succinyl-CoA <=> (S)-2-Benzoylsuccinyl-CoA. (2S)-[(R)-Hydroxy(phenyl)methyl]succinyl-CoA + NAD+ <=> (S)-2-Benzoylsuccinyl-CoA + NADH + H+ (R05575, EC 1.1.1.429). Catalysed by (2S)-[(R)-hydroxy(phenyl)methyl]-succinyl-CoA dehydrogenase BbsD subunit: PQ457_16550.
- Nicotinate <=> 6-Hydroxynicotinate. Nicotinate + H2O + 2 Ferricytochrome <=> 6-Hydroxynicotinate + 2 Ferrocytochrome + 2 H+ (R09473, EC 1.17.2.1). Catalysed by nicotinate dehydrogenase subunit A: PQ457_14430.
- Maleamate <=> Maleic acid. Maleic acid + Ammonia <=> Maleamate + H2O (R03540, EC 3.5.1.107). Catalysed by maleamate amidohydrolase: PQ457_16560, PQ457_16805.
- Maleic acid <=> Fumarate (R01087, EC 5.2.1.1). Catalysed by maleate isomerase: PQ457_16675.
- (2R)-3-Sulfolactate <=> 3-Sulfopyruvate. (2R)-3-Sulfolactate + NAD+ <=> 3-Sulfopyruvate + NADH + H+ (R07136, EC 1.1.1.37). Catalysed by malate dehydrogenase: mdh.
- L-Aspartate <=> 4-Phospho-L-aspartate. ATP + L-Aspartate <=> ADP + 4-Phospho-L-aspartate (R00480, EC 2.7.2.4). Catalysed by aspartate kinase: PQ457_02640.
- 4-Phospho-L-aspartate <=> L-Aspartate 4-semialdehyde. L-Aspartate 4-semialdehyde + Orthophosphate + NADP+ <=> 4-Phospho-L-aspartate + NADPH + H+ (R02291, EC 1.2.1.11). Catalysed by aspartate-semialdehyde dehydrogenase: PQ457_10540.
- L-Aspartate 4-semialdehyde <=> L-2,4-Diaminobutanoate. L-Glutamate + L-Aspartate 4-semialdehyde <=> 2-Oxoglutarate + L-2,4-Diaminobutanoate (R06977, EC 2.6.1.76). Catalysed by L-2,4-diaminobutyrate transaminase: PQ457_17245.
- 2-Hydroxy-5-carboxymethylmuconate semialdehyde <=> 5-Carboxymethyl-2-hydroxymuconate. 2-Hydroxy-5-carboxymethylmuconate semialdehyde + NAD+ + H2O <=> 5-Carboxymethyl-2-hydroxymuconate + NADH + H+ (R04418, EC 1.1.1.312). Catalysed by 2-hydroxy-4-carboxymuconate semialdehyde hemiacetal dehydrogenase: PQ457_10885.
- 3-Oxopropanoate <=> Acetyl-CoA. 3-Oxopropanoate + CoA + NAD+ <=> Acetyl-CoA + CO2 + NADH + H+ (R00705, EC 1.2.1.18, 1.2.1.27). Catalysed by malonate-semialdehyde dehydrogenase (acetylating) / methylmalonate-semialdehyde dehydrogenase: PQ457_21765.
- 3-Oxopropanoate <=> Acetyl-CoA. 3-Oxopropanoate + CoA + NADP+ <=> Acetyl-CoA + CO2 + NADPH + H+ (R00706, EC 1.2.1.18). Catalysed by malonate-semialdehyde dehydrogenase (acetylating) / methylmalonate-semialdehyde dehydrogenase: PQ457_21765.
- D-Fructose 6-phosphate <=> D-Fructose 1,6-bisphosphate. ATP + D-Fructose 6-phosphate <=> ADP + D-Fructose 1,6-bisphosphate (R00756, EC 2.7.1.11). Catalysed by 6-phosphofructokinase 2: PQ457_00630.
- 6-Phospho-D-gluconate <=> 2-Dehydro-3-deoxy-6-phospho-D-gluconate. 6-Phospho-D-gluconate <=> 2-Dehydro-3-deoxy-6-phospho-D-gluconate + H2O (R02036, EC 4.2.1.12). Catalysed by phosphogluconate dehydratase: edd (PQ457_14280).
- 3-(Methylthio)propanoyl-CoA <=> 3-(Methylthio)acryloyl-CoA. 3-(Methylthio)propanoyl-CoA + Acceptor <=> 3-(Methylthio)acryloyl-CoA + Reduced acceptor (R11130, EC 1.3.99.41). Catalysed by 3-(methylsulfanyl)propanoyl-CoA dehydrogenase: PQ457_13810.
- 4-Isopropylbenzaldehyde <=> p-Cumate. 4-Isopropylbenzaldehyde + NAD+ + H2O <=> p-Cumate + NADH + H+ (R05235, EC 1.2.1.29). Catalysed by p-cumic aldehyde dehydrogenase: PQ457_17045.
- Benzyl alcohol <=> Benzaldehyde. Benzyl alcohol + NAD+ <=> Benzaldehyde + NADH + H+ (R01763, EC 1.1.1.90). Catalysed by aryl-alcohol dehydrogenase: PQ457_12510.
- Thiosulfate <=> Sulfate. Thiosulfate + 5 H2O + 8 Ferricytochrome c <=> 2 Sulfate + 8 Ferrocytochrome c + 10 H+ (R10151). Catalysed by sulfur-oxidizing protein SoxY: PQ457_09280.
- (Z)-But-2-ene-1,2,3-tricarboxylate <=> (2S,3R)-3-Hydroxybutane-1,2,3-tricarboxylate. (2S,3R)-3-Hydroxybutane-1,2,3-tricarboxylate <=> (Z)-But-2-ene-1,2,3-tricarboxylate + H2O (R04425, EC 4.2.1.99). Catalysed by aconitate hydratase A / 2-methylisocitrate dehydratase: acnA.
- Acetaldehyde <=> Acetate. Acetaldehyde + NAD+ + H2O <=> Acetate + NADH + H+ (R00710, EC 1.2.1.3). Catalysed by aldehyde dehydrogenase (NAD+): PQ457_02280, PQ457_04840, PQ457_06255, PQ457_09360, PQ457_13870, PQ457_17145, PQ457_17905.
- Acetate <=> Acetyl-CoA. ATP + Acetate + CoA <=> ADP + Acetyl-CoA + Orthophosphate (R00229, EC 6.2.1.13). Catalysed by acetate---CoA ligase (ADP-forming): PQ457_04100.
- Acetaldehyde <=> Acetate. Acetaldehyde + NADP+ + H2O <=> Acetate + NADPH + H+ (R00711, EC 1.2.1.-). Catalysed by aldehyde dehydrogenase: PQ457_00950.
- Glycolate <=> Glyoxylate. Glycolate + NADP+ <=> Glyoxylate + NADPH + H+ (R00465, EC 1.1.1.79). Catalysed by glyoxylate/hydroxypyruvate reductase: PQ457_06305.
- Succinate + 2-Hydroxy-2,4-pentadienoate <=> 2-Hydroxy-6-oxonona-2,4-diene-1,9-dioate. 2-Hydroxy-2,4-pentadienoate + Succinate <=> 2-Hydroxy-6-oxonona-2,4-diene-1,9-dioate + H2O (R02603, EC 3.7.1.14). Catalysed by 2-hydroxy-6-oxonona-2,4-dienedioate hydrolase: PQ457_20590.
- Succinate <=> Succinyl-CoA. Succinyl-CoA + Acetate <=> Acetyl-CoA + Succinate (R10343, EC 2.8.3.18). Catalysed by succinyl-CoA:acetate CoA-transferase: PQ457_06385.
- Fumarate + Acetoacetate <=> 4-Fumarylacetoacetate. Acetoacetate + Fumarate <=> 4-Fumarylacetoacetate + H2O (R01364, EC 3.7.1.2). Catalysed by fumarylacetoacetase: fahA (PQ457_17650).
- (S)-Malate <=> Glyoxylate. (S)-Malate + CoA <=> Acetyl-CoA + H2O + Glyoxylate (R00472, EC 2.3.3.9). Catalysed by malate synthase: PQ457_08540, PQ457_19310.
- Pyruvate <=> Phosphoenolpyruvate. ATP + Pyruvate <=> ADP + Phosphoenolpyruvate (R00200, EC 2.7.1.40). Catalysed by pyruvate kinase: pyk (PQ457_14875).
- Pyruvate <=> Acetyl-CoA. Pyruvate + CoA + NAD+ <=> Acetyl-CoA + CO2 + NADH + H+ (R00209, EC 1.2.1.104). Catalysed by pyruvate dehydrogenase E1 component subunit alpha: pdhA (PQ457_05255); pyruvate dehydrogenase E1 component subunit beta: PQ457_05260; dihydrolipoyl dehydrogenase: lpdA (PQ457_05790), lpdA (PQ457_09070); pyruvate dehydrogenase E2 component (dihydrolipoyllysine-residue acetyltransferase): PQ457_05780, PQ457_22015.
- Succinate semialdehyde <=> Succinate. Succinate semialdehyde + NAD+ + H2O <=> Succinate + NADH + H+ (R00713, EC 1.2.1.16). Catalysed by succinate-semialdehyde dehydrogenase / glutarate-semialdehyde dehydrogenase: PQ457_02325, PQ457_06245, PQ457_16820, PQ457_17185, PQ457_18000, PQ457_18500, PQ457_19565.
- Succinate semialdehyde <=> Succinate. Succinate semialdehyde + NADP+ + H2O <=> Succinate + NADPH + H+ (R00714, EC 1.2.1.16, 1.2.1.79). Catalysed by succinate-semialdehyde dehydrogenase / glutarate-semialdehyde dehydrogenase: PQ457_02325, PQ457_06245, PQ457_16820, PQ457_17185, PQ457_18000, PQ457_18500, PQ457_19565.
- (S)-3-Hydroxybutanoyl-CoA <=> Acetoacetyl-CoA. (S)-3-Hydroxybutanoyl-CoA + NADP+ <=> Acetoacetyl-CoA + NADPH + H+ (R01976, EC 1.1.1.157). Catalysed by 3-hydroxybutyryl-CoA dehydrogenase: PQ457_01560, PQ457_21990.
- 4-Methylcatechol <=> 3-Methyl-cis,cis-hexadienedioate. 4-Methylcatechol + Oxygen <=> 3-Methyl-cis,cis-hexadienedioate (R05299, EC 1.13.11.1). Catalysed by catechol 1,2-dioxygenase: PQ457_18325.
- 3-Methyl-cis,cis-hexadienedioate <=> 3-Methylmuconolactone (R09229, EC 5.5.1.1). Catalysed by muconate cycloisomerase: PQ457_18315.
- Oxaloacetate <=> Phosphoenolpyruvate. GTP + Oxaloacetate <=> GDP + Phosphoenolpyruvate + CO2 (R00431, EC 4.1.1.32). Catalysed by phosphoenolpyruvate carboxykinase (GTP): PQ457_14800.
- Oxaloacetate <=> Phosphoenolpyruvate. ITP + Oxaloacetate <=> IDP + Phosphoenolpyruvate + CO2 (R00726, EC 4.1.1.32). Catalysed by phosphoenolpyruvate carboxykinase (GTP): PQ457_14800.
- L-Glutamate <=> L-Glutamine. 2 L-Glutamate + NADP+ <=> L-Glutamine + 2-Oxoglutarate + NADPH + H+ (R00114, EC 1.4.1.13). Catalysed by glutamate synthase (NADPH) large chain: gltB; glutamate synthase (NADPH) small chain: PQ457_15165.
- L-Glutamate <=> 2-Oxoglutarate. L-Glutamate + NAD+ + H2O <=> 2-Oxoglutarate + Ammonia + NADH + H+ (R00243, EC 1.4.1.2). Catalysed by glutamate dehydrogenase: PQ457_00465.
- 2-Oxoglutarate <=> Succinyl-CoA. 2-Oxoglutarate + CoA + NAD+ <=> Succinyl-CoA + CO2 + NADH + H+ (R08549, EC 1.2.1.105). Catalysed by 2-oxoglutarate dehydrogenase E1 component: PQ457_09060; dihydrolipoyl dehydrogenase: lpdA; 2-oxoglutarate dehydrogenase E2 component (dihydrolipoamide succinyltransferase): odhB (PQ457_09065).
- L-Glutamate <=> L-Glutamyl-tRNA(Glu). tRNA(Glu) + L-Glutamate + ATP <=> L-Glutamyl-tRNA(Glu) + Diphosphate + AMP (R05578, EC 6.1.1.17). Catalysed by glutamyl-tRNA synthetase: gltX (PQ457_00690), gltX (PQ457_04410).
- 5-Aminolevulinate <=> Porphobilinogen. 2 5-Aminolevulinate <=> Porphobilinogen + 2 H2O (R00036, EC 4.2.1.24). Catalysed by porphobilinogen synthase: hemB (PQ457_00140).
- Porphobilinogen <=> Hydroxymethylbilane. 4 Porphobilinogen + H2O <=> Hydroxymethylbilane + 4 Ammonia (R00084, EC 2.5.1.61). Catalysed by hydroxymethylbilane synthase: hemC (PQ457_13160).
- Uroporphyrinogen III <=> Precorrin 2. 2 S-Adenosyl-L-methionine + Uroporphyrinogen III <=> 2 S-Adenosyl-L-homocysteine + Precorrin 2 (R03194, EC 2.1.1.107). Catalysed by uroporphyrin-III C-methyltransferase: cobA (PQ457_03630), cobA (PQ457_07730).
- Isocitrate <=> Glyoxylate. Isocitrate <=> Succinate + Glyoxylate (R00479, EC 4.1.3.1). Catalysed by isocitrate/methylisocitrate lyase: PQ457_14025.
- 3-Phospho-D-glycerate <=> 3-Phosphonooxypyruvate. 3-Phospho-D-glycerate + NAD+ <=> 3-Phosphonooxypyruvate + NADH + H+ (R01513, EC 1.1.1.95). Catalysed by D-3-phosphoglycerate dehydrogenase / 2-oxoglutarate reductase: serA (PQ457_13100).
- D-Ribose 5-phosphate <=> 5-Phospho-alpha-D-ribose 1-diphosphate. ATP + D-Ribose 5-phosphate <=> AMP + 5-Phospho-alpha-D-ribose 1-diphosphate (R01049, EC 2.7.6.1). Catalysed by ribose-phosphate pyrophosphokinase: PQ457_01245.
- L-Serine <=> O-Acetyl-L-serine. L-Serine + Acetyl-CoA <=> O-Acetyl-L-serine + CoA (R00586, EC 2.3.1.30). Catalysed by serine O-acetyltransferase: PQ457_08475, PQ457_09950.
- Hydrogen sulfide + O-Acetyl-L-serine <=> Acetate + L-Cysteine. O-Acetyl-L-serine + Hydrogen sulfide <=> L-Cysteine + Acetate (R00897, EC 2.5.1.47). Catalysed by cysteine synthase: PQ457_03070, PQ457_03475, cysK (PQ457_13985).
- L-Serine <=> 5,10-Methylenetetrahydromethanopterin. L-Serine + 5,6,7,8-Tetrahydromethanopterin <=> 5,10-Methylenetetrahydromethanopterin + Glycine + H2O (R09099, EC 2.1.2.1). Catalysed by glycine hydroxymethyltransferase: PQ457_05380.
- 2-Phospho-D-glycerate <=> 3-Phospho-D-glycerate (R01518, EC 5.4.2.11). Catalysed by 2,3-bisphosphoglycerate-dependent phosphoglycerate mutase: gpmA (PQ457_15935).
- alpha-D-Glucose 6-phosphate <=> beta-D-Fructose 6-phosphate (R02740, EC 5.3.1.9). Catalysed by glucose-6-phosphate isomerase: pgi.
- Toluate <=> cis-1,2-Dihydroxy-4-methylcyclohexa-3,5-diene-1-carboxylate. Toluate + Oxygen + NADPH + H+ <=> cis-1,2-Dihydroxy-4-methylcyclohexa-3,5-diene-1-carboxylate + NADP+ (R05291, EC 1.14.12.-). Catalysed by benzoate/toluate 1,2-dioxygenase subunit alpha: PQ457_18330, PQ457_19790; benzoate/toluate 1,2-dioxygenase subunit beta: benB, PQ457_19795.
- cis-1,2-Dihydroxy-4-methylcyclohexa-3,5-diene-1-carboxylate <=> 4-Methylcatechol. cis-1,2-Dihydroxy-4-methylcyclohexa-3,5-diene-1-carboxylate + NADP+ <=> 4-Methylcatechol + CO2 + NADPH + H+ (R05293, EC 1.3.1.67). Catalysed by dihydroxycyclohexadiene carboxylate dehydrogenase: benD.
- 4-Maleylacetoacetate <=> 4-Fumarylacetoacetate (R03181, EC 5.2.1.2). Catalysed by maleylacetoacetate isomerase: maiA (PQ457_09910).
- Benzene-1,2,4-triol <=> 2-Maleylacetate. Benzene-1,2,4-triol + Oxygen <=> 2-Maleylacetate (R03891, EC 1.13.11.37). Catalysed by hydroxyquinol 1,2-dioxygenase: PQ457_19755.
- Benzene-1,2,4-triol <=> 3-Hydroxy-cis,cis-muconate. Benzene-1,2,4-triol + Oxygen <=> 3-Hydroxy-cis,cis-muconate (R04061, EC 1.13.11.37). Catalysed by hydroxyquinol 1,2-dioxygenase: PQ457_19755.
- 2,5-Dihydroxybenzoate <=> Maleylpyruvate. 2,5-Dihydroxybenzoate + Oxygen <=> Maleylpyruvate (R02656, EC 1.13.11.4). Catalysed by gentisate 1,2-dioxygenase: gtdA (PQ457_09920), PQ457_17970, PQ457_20935.
- 3-Fumarylpyruvate <=> Fumarate + Pyruvate. 3-Fumarylpyruvate + H2O <=> Fumarate + Pyruvate (R01085, EC 3.7.1.20). Catalysed by fumarylpyruvate hydrolase: PQ457_09915.
- 3,4-Dihydroxybenzoate <=> 4-Carboxy-2-hydroxymuconate semialdehyde. 3,4-Dihydroxybenzoate + Oxygen <=> 4-Carboxy-2-hydroxymuconate semialdehyde (R01632, EC 1.13.11.8). Catalysed by protocatechuate 4,5-dioxygenase, alpha chain: PQ457_02265, ligA (PQ457_10895); protocatechuate 4,5-dioxygenase, beta chain: PQ457_02270, PQ457_10890.
- Formate <=> CO2. Formate + NAD+ <=> H+ + CO2 + NADH (R00519, EC 1.17.1.9). Catalysed by formate dehydrogenase major subunit: fdhF (PQ457_01815); formate dehydrogenase iron-sulfur subunit: PQ457_01825; formate dehydrogenase subunit gamma: PQ457_01830.
- 4-Hydroxybenzoate <=> 3,4-Dihydroxybenzoate. 4-Hydroxybenzoate + Oxygen + NADPH + H+ <=> 3,4-Dihydroxybenzoate + NADP+ + H2O (R01298, EC 1.14.13.2). Catalysed by p-hydroxybenzoate 3-monooxygenase: pobA (PQ457_04110).
- 4-Hydroxybenzoate <=> 4-Hydroxybenzoyl-CoA. 4-Hydroxybenzoyl-CoA + H2O <=> 4-Hydroxybenzoate + CoA (R01301, EC 3.1.2.23). Catalysed by 4-hydroxybenzoyl-CoA thioesterase: PQ457_20920.
- Benzoate <=> (1R,6S)-1,6-Dihydroxycyclohexa-2,4-diene-1-carboxylate. Benzoate + NADPH + H+ + Oxygen <=> (1R,6S)-1,6-Dihydroxycyclohexa-2,4-diene-1-carboxylate + NADP+ (R05622, EC 1.14.12.10). Catalysed by benzoate/toluate 1,2-dioxygenase subunit alpha: PQ457_18330, PQ457_19790; benzoate/toluate 1,2-dioxygenase subunit beta: benB, PQ457_19795.
- Methylamine <=> Formaldehyde. Methylamine + H2O + 2 Amicyanin <=> Formaldehyde + Ammonia + 2 Reduced amicyanin + 2 H+ (R00606, EC 1.4.9.1). Catalysed by methylamine dehydrogenase light chain: PQ457_03230.
- S-(Hydroxymethyl)glutathione <=> S-Formylglutathione. S-(Hydroxymethyl)glutathione + NAD+ <=> S-Formylglutathione + NADH + H+ (R06983, EC 1.1.1.284). Catalysed by S-(hydroxymethyl)glutathione dehydrogenase / alcohol dehydrogenase: PQ457_01840.
- S-Formylglutathione <=> Formate. S-Formylglutathione + H2O <=> Formate + Glutathione (R00527, EC 3.1.2.12). Catalysed by S-formylglutathione hydrolase: fghA (PQ457_11175).
- 4-Cresol <=> 4-Hydroxybenzaldehyde. 4-Cresol + 4 Oxidized azurin + H2O <=> 4-Hydroxybenzaldehyde + 4 Reduced azurin + 4 H+ (R02675, EC 1.17.9.1). Catalysed by 4-cresol dehydrogenase (hydroxylating) flavoprotein subunit: PQ457_02810, PQ457_16355, PQ457_17925, PQ457_20745.
- 2-Dehydro-3-deoxy-D-gluconate <=> (4S)-4,6-Dihydroxy-2,5-dioxohexanoate. 2-Dehydro-3-deoxy-D-gluconate + NAD+ <=> (4S)-4,6-Dihydroxy-2,5-dioxohexanoate + NADH + H+ (R01542, EC 1.1.1.127). Catalysed by 2-dehydro-3-deoxy-D-gluconate 5-dehydrogenase: kduD (PQ457_07670).
- L-Aspartate 4-semialdehyde <=> (2S,4S)-4-Hydroxy-2,3,4,5-tetrahydrodipicolinate. L-Aspartate 4-semialdehyde + Pyruvate <=> (2S,4S)-4-Hydroxy-2,3,4,5-tetrahydrodipicolinate + H2O (R10147, EC 4.3.3.7). Catalysed by 4-hydroxy-tetrahydrodipicolinate synthase: dapA (PQ457_08920), PQ457_19560.
- 2-Hydroxy-5-carboxymethylmuconate semialdehyde <=> 5-Carboxymethyl-2-hydroxymuconate. 2-Hydroxy-5-carboxymethylmuconate semialdehyde + NADP+ + H2O <=> 5-Carboxymethyl-2-hydroxymuconate + NADPH + H+ (R04419, EC 1.1.1.312). Catalysed by 2-hydroxy-4-carboxymuconate semialdehyde hemiacetal dehydrogenase: PQ457_10885.
- 3-Hydroxypimeloyl-CoA <=> 3-Oxopimeloyl-CoA. 3-Hydroxypimeloyl-CoA + NAD+ <=> 3-Oxopimeloyl-CoA + NADH + H+ (R05305, EC 1.1.1.35). Catalysed by 3-hydroxyacyl-CoA dehydrogenase: PQ457_13815.
- 3-Oxopimeloyl-CoA <=> Glutaryl-CoA. 3-Oxopimeloyl-CoA + CoA <=> Glutaryl-CoA + Acetyl-CoA (R05586, EC 2.3.1.16). Catalysed by acetyl-CoA acyltransferase: PQ457_13820.
- Xanthine <=> Urate. Xanthine + NAD+ + H2O <=> Urate + NADH + H+ (R02103, EC 1.17.1.4). Catalysed by xanthine dehydrogenase small subunit: xdhA (PQ457_14120); xanthine dehydrogenase large subunit: xdhB (PQ457_14125).
- 5-Hydroxyisourate <=> 5-Hydroxy-2-oxo-4-ureido-2,5-dihydro-1H-imidazole-5-carboxylate. 5-Hydroxyisourate + H2O <=> 5-Hydroxy-2-oxo-4-ureido-2,5-dihydro-1H-imidazole-5-carboxylate (R06601, EC 3.5.2.17). Catalysed by 5-hydroxyisourate hydrolase: uraH (PQ457_14115).
- (S)-Allantoin <=> Allantoate. (S)-Allantoin + H2O <=> Allantoate (R02425, EC 3.5.2.5). Catalysed by allantoinase: puuE (PQ457_14100).
- Ammonia <=> L-Glutamine. ATP + L-Glutamate + Ammonia <=> ADP + Orthophosphate + L-Glutamine (R00253, EC 6.3.1.2). Catalysed by glutamine synthetase: glnA (PQ457_02740).
- Allantoate <=> (S)-Ureidoglycine. Allantoate + H2O <=> (S)-Ureidoglycine + Ammonia + CO2 (R02423, EC 3.5.3.9). Catalysed by allantoate deiminase: PQ457_14090.
- Acrylic acid <=> Acrylamide. Acrylic acid + Ammonia <=> Acrylamide + H2O (R05551, EC 3.5.1.4). Catalysed by amidase: PQ457_05120.
- 3'-Phosphoadenylyl sulfate <=> Adenylyl sulfate. 3'-Phosphoadenylyl sulfate + H2O <=> Adenylyl sulfate + Orthophosphate (R00508, EC 3.1.3.7). Catalysed by 3'(2'), 5'-bisphosphate nucleotidase: PQ457_00570.
- O-Succinyl-L-homoserine + Hydrogen sulfide <=> L-Homocysteine + Succinate (R01288, EC 2.5.1.-). Catalysed by O-succinylhomoserine sulfhydrylase: PQ457_12285.
- Hydrogen sulfide <=> Polysulfide. n Hydrogen sulfide + n Quinone <=> Polysulfide + n Hydroquinone (R10152, EC 1.8.5.4). Catalysed by sulfide:quinone oxidoreductase: PQ457_18170.
- 3-Oxoadipate <=> 2-Maleylacetate. 3-Oxoadipate + NAD+ <=> 2-Maleylacetate + NADH + H+ (R02988, EC 1.3.1.32). Catalysed by maleylacetate reductase: PQ457_19750.
- 3-Oxoadipate <=> 2-Maleylacetate. 3-Oxoadipate + NADP+ <=> 2-Maleylacetate + NADPH + H+ (R02989, EC 1.3.1.32). Catalysed by maleylacetate reductase: PQ457_19750.
- Anthraniloyl-CoA <=> 2-Amino-5-oxocyclohex-1-enecarbonyl-CoA. Anthraniloyl-CoA + Oxygen + 2 NADH + 2 H+ <=> 2-Amino-5-oxocyclohex-1-enecarbonyl-CoA + H2O + 2 NAD+ (R03998, EC 1.14.13.40). Catalysed by anthraniloyl-CoA monooxygenase: PQ457_20915.
- Anthraniloyl-CoA <=> 2-Amino-5-oxocyclohex-1-enecarbonyl-CoA. Anthraniloyl-CoA + Oxygen + 2 NADPH + 2 H+ <=> 2-Amino-5-oxocyclohex-1-enecarbonyl-CoA + H2O + 2 NADP+ (R03999, EC 1.14.13.40). Catalysed by anthraniloyl-CoA monooxygenase: PQ457_20915.
- Thiosulfate <=> Sulfite. Thiosulfate + Cyanide ion <=> Sulfite + Thiocyanate (R01931, EC 2.8.1.1). Catalysed by thiosulfate/3-mercaptopyruvate sulfurtransferase: sseA (PQ457_03755).
- Parapyruvate <=> Pyruvate. Parapyruvate <=> 2 Pyruvate (R00008, EC 4.1.3.17). Catalysed by 4-hydroxy-4-methyl-2-oxoglutarate aldolase: ligK (PQ457_10915).
- D-Glucose 1-phosphate <=> UDP-glucose. UTP + D-Glucose 1-phosphate <=> Diphosphate + UDP-glucose (R00289, EC 2.7.7.9). Catalysed by UTP--glucose-1-phosphate uridylyltransferase: galU (PQ457_15375).
- UDP-glucose <=> UDP-glucuronate. UDP-glucose + H2O + 2 NAD+ <=> UDP-glucuronate + 2 NADH + 2 H+ (R00286, EC 1.1.1.22). Catalysed by UDPglucose 6-dehydrogenase: PQ457_14805.
- 4-Carboxy-4-hydroxy-2-oxoadipate <=> Pyruvate + Oxaloacetate. 4-Carboxy-4-hydroxy-2-oxoadipate <=> Oxaloacetate + Pyruvate (R00350, EC 4.1.3.17). Catalysed by 4-hydroxy-4-methyl-2-oxoglutarate aldolase: ligK.
- O-Phospho-L-serine <=> L-Serine. O-Phospho-L-serine + H2O <=> L-Serine + Orthophosphate (R00582, EC 3.1.3.3). Catalysed by phosphoserine phosphatase: serB (PQ457_05300).
- (R)-Lactate <=> Pyruvate. (R)-Lactate + NAD+ <=> Pyruvate + NADH + H+ (R00704, EC 1.1.1.28). Catalysed by D-lactate dehydrogenase (quinone): dld (PQ457_04805), dld (PQ457_18555).
- Ethanol <=> Acetaldehyde. Ethanol + NAD+ <=> Acetaldehyde + NADH + H+ (R00754, EC 1.1.1.1). Catalysed by S-(hydroxymethyl)glutathione dehydrogenase / alcohol dehydrogenase: PQ457_01840; alcohol dehydrogenase, propanol-preferring: adhP (PQ457_05140), PQ457_06435.
- D-Fructose 1-phosphate <=> Glycerone phosphate. D-Fructose 1-phosphate <=> Glycerone phosphate + D-Glyceraldehyde (R02568, EC 4.1.2.13). Catalysed by fructose-bisphosphate aldolase, class I: PQ457_06065.
- alpha-D-Glucose <=> beta-D-Glucose (R01602, EC 5.1.3.3). Catalysed by aldose 1-epimerase: PQ457_02020, PQ457_09550, PQ457_09800, PQ457_17415.
- D-Glucose 1-phosphate <=> alpha-D-Glucose 6-phosphate (R00959, EC 5.4.2.2). Catalysed by phosphoglucomutase: PQ457_03375.
- Butanal <=> Butanoyl-CoA. Butanal + CoA + NAD+ <=> Butanoyl-CoA + NADH + H+ (R01172, EC 1.2.1.10). Catalysed by acetaldehyde dehydrogenase: PQ457_19190, PQ457_20600.
- 2,4,6/3,5-Pentahydroxycyclohexanone <=> 3D-3,5/4-Trihydroxycyclohexane-1,2-dione. 2,4,6/3,5-Pentahydroxycyclohexanone <=> 3D-3,5/4-Trihydroxycyclohexane-1,2-dione + H2O (R02782, EC 4.2.1.44). Catalysed by inosose dehydratase: PQ457_17350.
- D-Glucuronate <=> D-Fructuronate (R01482, EC 5.3.1.12). Catalysed by glucuronate isomerase: uxaC.
- Pyridoxamine <=> Pyridoxal. Pyridoxamine + H2O + Oxygen <=> Pyridoxal + Ammonia + Hydrogen peroxide (R01710, EC 1.4.3.5). Catalysed by pyridoxamine 5'-phosphate oxidase: pdxH (PQ457_15520).
- Pyridoxine <=> Pyridoxal. Pyridoxine + Oxygen <=> Pyridoxal + Hydrogen peroxide (R01711, EC 1.4.3.5). Catalysed by pyridoxamine 5'-phosphate oxidase: pdxH.
- L-Homoserine <=> O-Phospho-L-homoserine. ATP + L-Homoserine <=> ADP + O-Phospho-L-homoserine (R01771, EC 2.7.1.39). Catalysed by homoserine kinase type II: thrB (PQ457_02655).
- O-Phospho-L-homoserine <=> L-Threonine. O-Phospho-L-homoserine + H2O <=> L-Threonine + Orthophosphate (R01466, EC 4.2.3.1). Catalysed by threonine synthase: thrC (PQ457_02165).
- L-Threonine <=> Glycine. L-Threonine <=> Glycine + Acetaldehyde (R00751, EC 4.1.2.48). Catalysed by threonine aldolase: PQ457_01025.
- L-Homoserine <=> L-Aspartate 4-semialdehyde. L-Homoserine + NAD+ <=> L-Aspartate 4-semialdehyde + NADH + H+ (R01773, EC 1.1.1.3). Catalysed by homoserine dehydrogenase: PQ457_01235.
- L-Homoserine <=> L-Aspartate 4-semialdehyde. L-Homoserine + NADP+ <=> L-Aspartate 4-semialdehyde + NADPH + H+ (R01775, EC 1.1.1.3). Catalysed by homoserine dehydrogenase: PQ457_01235.
- L-Homoserine <=> O-Succinyl-L-homoserine. Succinyl-CoA + L-Homoserine <=> CoA + O-Succinyl-L-homoserine (R01777, EC 2.3.1.46). Catalysed by homoserine O-acetyltransferase/O-succinyltransferase: PQ457_12565.
- 3-Hydroxy-9,10-secoandrosta-1,3,5(10)-triene-9,17-dione <=> 3,4-Dihydroxy-9,10-secoandrosta-1,3,5(10)-triene-9,17-dione. 3-Hydroxy-9,10-secoandrosta-1,3,5(10)-triene-9,17-dione + Reduced FMN + Oxygen <=> 3,4-Dihydroxy-9,10-secoandrosta-1,3,5(10)-triene-9,17-dione + FMN + H2O (R09819, EC 1.14.14.12). Catalysed by 3-hydroxy-9,10-secoandrosta-1,3,5(10)-triene-9,17-dione monooxygenase: PQ457_17255.
- L-Rhamnose <=> L-Rhamnulose (R02437, EC 5.3.1.14). Catalysed by L-rhamnose isomerase / sugar isomerase: rhaI (PQ457_12850).

This pathway is Microbial metabolism in diverse environments - Novosphingobium humi.
KEGG pathway nhum01120
